Tryptophan metabolism in Lacticaseibacillus rhamnosus
Subsystem of Lactobacillus rhamnosus strain Lr032 (Tjmoutinho/Lactobacillus), a genome-scale metabolic model of Lacticaseibacillus rhamnosus. It holds 4 reactions and 5 genes.
The model file names no subsystems; reactions are grouped by the subsystem or pathway that their identifiers have in BiGG, VMH, KEGG or MetaCyc, so a group may be only a fragment of its pathway.

reaction | equation | compartment | EC | gene rule | PMID
rxn03366_c: rxn03366 | H2O + NADP + 5-(2'-Formylethyl)-4,6-dihydroxypicolinate <-> NADPH + 2 H+ + 5-(2'-Carboxyethyl)-4,6-dihydroxypicolinate | cytosol | 1.2.1.- | 47715__SBML_DOTaSBML_DOT__peg_._283 or 47715__SBML_DOTaSBML_DOT__peg_._2972 | -
rxn03365_c: rxn03365 | H2O + NAD + 5-(2'-Formylethyl)-4,6-dihydroxypicolinate <-> NADH + 2 H+ + 5-(2'-Carboxyethyl)-4,6-dihydroxypicolinate | cytosol | 1.2.1.- | 47715__SBML_DOTaSBML_DOT__peg_._283 or 47715__SBML_DOTaSBML_DOT__peg_._2972 | -
rxn01418_c: 2-oxoadipate dehydrogenase complex | NAD + CoA + H+ + 2-Oxoadipate <-> NADH + CO2 + Glutaryl-CoA | cytosol | 1.2.4.2, 1.8.1.4, 2.3.1.61 | 47715__SBML_DOTaSBML_DOT__peg_._1141 or 47715__SBML_DOTaSBML_DOT__peg_._3510 | -
rxn02222_c: Indole-3-acetamide amidohydrolase | H2O + Indole-3-acetamide -> NH3 + Indoleacetate | cytosol | 3.5.1.4 | 47715__SBML_DOTaSBML_DOT__peg_._1333 | -